citrate lyase activation in an organism or community that the file does not name
Subsystem of GCA_001729785.1 (dienerlab/2026_strain_course), a genome-scale metabolic model of an organism or community that the file does not name. It holds 3 reactions and 5 genes.

reaction | equation | compartment | EC | gene rule | PMID
rxn06694_c0: Acetate:citrate-(pro-3S)-lyase(thiol-form) ligase (AMP-forming) | ATP + Acetate + Citrate (pro-3S)-lyase (thiol form) → PPi + H+ + AMP + Citrate (pro-3S)-lyase (acetyl form) | cytosol | 6.2.1.22 | CP017183_1_3615 | -
rxn09320_c0: ATP:3'-dephospho-CoA 5-triphosphoribosyltransferase | ATP + Dephospho-CoA ⇌ Adenine + 2'-(5''-triphosphoribosyl)-3'-dephospho-CoA | cytosol | 2.4.2.52 | CP017183_1_3610 or CP017183_1_3955 | -
rxn13787_c0: 1-hydroxyphenazine synthase | H+ + O2 + NADH + phenazine-1-carboxylic acid ⇌ H2O + CO2 + NAD + 1-hydroxyphenazine | cytosol | 2.8.3.10 | CP017183_1_3612 and CP017183_1_3613 | -

Genes: CP017183_1_3615, CP017183_1_3610, CP017183_1_3955, CP017183_1_3612, CP017183_1_3613